Metabolic pathways - Burkholderia pseudomallei BPC006 (part 1 of 5)
KEGG pathway bpq01100
Organism: Burkholderia pseudomallei BPC006 (Prokaryotes > Bacteria > Betaproteobacteria > Burkholderia)
Projected from a reference pathway through KEGG orthologs, so not all of it need apply to this organism.
Only part of this genome's gene assignments is listed here.
Class: Pathway map

beta-Oxidation (module M00087, complete in this genome):
(1) Palmitoyl-CoA <=> trans-Hexadec-2-enoyl-CoA. Palmitoyl-CoA + FAD <=> trans-Hexadec-2-enoyl-CoA + FADH2 (R01279, EC 1.3.8.7, 1.3.8.8). Catalysed by acyl-CoA dehydrogenase: BPC006_I0527, BPC006_I0643, BPC006_I1366, BPC006_II2479, BPC006_II2736; long-chain-acyl-CoA dehydrogenase: BPC006_I0070.
(2) trans-Hexadec-2-enoyl-CoA <=> (S)-3-Hydroxyhexadecanoyl-CoA. (S)-3-Hydroxyhexadecanoyl-CoA <=> trans-Hexadec-2-enoyl-CoA + H2O (R04738, EC 4.2.1.17). Catalysed by enoyl-CoA hydratase: BPC006_I3625; 3-hydroxyacyl-CoA dehydrogenase / enoyl-CoA hydratase / 3-hydroxybutyryl-CoA epimerase: BPC006_I0072.
(3) (S)-3-Hydroxyhexadecanoyl-CoA <=> 3-Oxopalmitoyl-CoA. (S)-3-Hydroxyhexadecanoyl-CoA + NAD+ <=> 3-Oxopalmitoyl-CoA + NADH + H+ (R04737, EC 1.1.1.35). Catalysed by 3-hydroxyacyl-CoA dehydrogenase / enoyl-CoA hydratase / 3-hydroxybutyryl-CoA epimerase: BPC006_I0072; 3-hydroxyacyl-CoA dehydrogenase: BPC006_I0456, BPC006_I0683, BPC006_I2376.
(4) 3-Oxopalmitoyl-CoA <=> Tetradecanoyl-CoA + Acetyl-CoA. Tetradecanoyl-CoA + Acetyl-CoA <=> CoA + 3-Oxopalmitoyl-CoA (R03991, EC 2.3.1.16). Catalysed by acetyl-CoA acyltransferase: BPC006_I0684.
(5) Tetradecanoyl-CoA <=> trans-Tetradec-2-enoyl-CoA. Tetradecanoyl-CoA + FAD <=> trans-Tetradec-2-enoyl-CoA + FADH2 (R03990, EC 1.3.8.7, 1.3.8.8). Catalysed by acyl-CoA dehydrogenase: BPC006_I0527, BPC006_I0643, BPC006_I1366, BPC006_II2479, BPC006_II2736; long-chain-acyl-CoA dehydrogenase: BPC006_I0070.
(6) trans-Tetradec-2-enoyl-CoA <=> (S)-3-Hydroxytetradecanoyl-CoA. (S)-3-Hydroxytetradecanoyl-CoA <=> trans-Tetradec-2-enoyl-CoA + H2O (R04740, EC 4.2.1.17). Catalysed by enoyl-CoA hydratase: BPC006_I3625; 3-hydroxyacyl-CoA dehydrogenase / enoyl-CoA hydratase / 3-hydroxybutyryl-CoA epimerase: BPC006_I0072.
(7) (S)-3-Hydroxytetradecanoyl-CoA <=> 3-Oxotetradecanoyl-CoA. (S)-3-Hydroxytetradecanoyl-CoA + NAD+ <=> 3-Oxotetradecanoyl-CoA + NADH (R04739, EC 1.1.1.35). Catalysed by 3-hydroxyacyl-CoA dehydrogenase / enoyl-CoA hydratase / 3-hydroxybutyryl-CoA epimerase: BPC006_I0072; 3-hydroxyacyl-CoA dehydrogenase: BPC006_I0456, BPC006_I0683, BPC006_I2376.
(8) 3-Oxotetradecanoyl-CoA <=> Lauroyl-CoA + Acetyl-CoA. Lauroyl-CoA + Acetyl-CoA <=> CoA + 3-Oxotetradecanoyl-CoA (R03858, EC 2.3.1.16). Catalysed by acetyl-CoA acyltransferase: BPC006_I0684.
(9) Lauroyl-CoA <=> 2-trans-Dodecenoyl-CoA. Lauroyl-CoA + FAD <=> 2-trans-Dodecenoyl-CoA + FADH2 (R03857, EC 1.3.8.7, 1.3.8.8). Catalysed by acyl-CoA dehydrogenase: BPC006_I0527, BPC006_I0643, BPC006_I1366, BPC006_II2479, BPC006_II2736; long-chain-acyl-CoA dehydrogenase: BPC006_I0070.
(10) 2-trans-Dodecenoyl-CoA <=> (S)-3-Hydroxydodecanoyl-CoA. (S)-3-Hydroxydodecanoyl-CoA <=> 2-trans-Dodecenoyl-CoA + H2O (R04170, EC 4.2.1.17). Catalysed by enoyl-CoA hydratase: BPC006_I3625; 3-hydroxyacyl-CoA dehydrogenase / enoyl-CoA hydratase / 3-hydroxybutyryl-CoA epimerase: BPC006_I0072.
(11) (S)-3-Hydroxydodecanoyl-CoA <=> 3-Oxododecanoyl-CoA. (S)-3-Hydroxydodecanoyl-CoA + NAD+ <=> 3-Oxododecanoyl-CoA + NADH + H+ (R04741, EC 1.1.1.35). Catalysed by 3-hydroxyacyl-CoA dehydrogenase / enoyl-CoA hydratase / 3-hydroxybutyryl-CoA epimerase: BPC006_I0072; 3-hydroxyacyl-CoA dehydrogenase: BPC006_I0456, BPC006_I0683, BPC006_I2376.
(12) 3-Oxododecanoyl-CoA <=> Decanoyl-CoA + Acetyl-CoA. Decanoyl-CoA + Acetyl-CoA <=> CoA + 3-Oxododecanoyl-CoA (R04742, EC 2.3.1.16). Catalysed by acetyl-CoA acyltransferase: BPC006_I0684.
(13) Decanoyl-CoA <=> trans-Dec-2-enoyl-CoA. Decanoyl-CoA + FAD <=> trans-Dec-2-enoyl-CoA + FADH2 (R04754, EC 1.3.8.7, 1.3.8.8). Catalysed by acyl-CoA dehydrogenase: BPC006_I0527, BPC006_I0643, BPC006_I1366, BPC006_II2479, BPC006_II2736; long-chain-acyl-CoA dehydrogenase: BPC006_I0070.
(14) trans-Dec-2-enoyl-CoA <=> (S)-Hydroxydecanoyl-CoA. (S)-Hydroxydecanoyl-CoA <=> trans-Dec-2-enoyl-CoA + H2O (R04744, EC 4.2.1.17). Catalysed by enoyl-CoA hydratase: BPC006_I3625; 3-hydroxyacyl-CoA dehydrogenase / enoyl-CoA hydratase / 3-hydroxybutyryl-CoA epimerase: BPC006_I0072.
(15) (S)-Hydroxydecanoyl-CoA <=> 3-Oxodecanoyl-CoA. (S)-Hydroxydecanoyl-CoA + NAD+ <=> 3-Oxodecanoyl-CoA + NADH + H+ (R04743, EC 1.1.1.35). Catalysed by 3-hydroxyacyl-CoA dehydrogenase: BPC006_I0456, BPC006_I0683, BPC006_I2376.
(16) 3-Oxodecanoyl-CoA <=> Octanoyl-CoA + Acetyl-CoA. Octanoyl-CoA + Acetyl-CoA <=> CoA + 3-Oxodecanoyl-CoA (R03778, EC 2.3.1.16). Catalysed by acetyl-CoA acyltransferase: BPC006_I0684.
(17) Octanoyl-CoA <=> trans-Oct-2-enoyl-CoA. Octanoyl-CoA + FAD <=> trans-Oct-2-enoyl-CoA + FADH2 (R03777, EC 1.3.8.7, 1.3.8.8). Catalysed by acyl-CoA dehydrogenase: BPC006_I0527, BPC006_I0643, BPC006_I1366, BPC006_II2479, BPC006_II2736; long-chain-acyl-CoA dehydrogenase: BPC006_I0070.
(18) trans-Oct-2-enoyl-CoA <=> (S)-3-Hydroxyoctanoyl-CoA. (S)-3-Hydroxyoctanoyl-CoA <=> trans-Oct-2-enoyl-CoA + H2O (R04746, EC 4.2.1.17). Catalysed by enoyl-CoA hydratase: BPC006_I3625; 3-hydroxyacyl-CoA dehydrogenase / enoyl-CoA hydratase / 3-hydroxybutyryl-CoA epimerase: BPC006_I0072.
(19) (S)-3-Hydroxyoctanoyl-CoA <=> 3-Oxooctanoyl-CoA. (S)-3-Hydroxyoctanoyl-CoA + NAD+ <=> 3-Oxooctanoyl-CoA + NADH + H+ (R04745, EC 1.1.1.35). Catalysed by 3-hydroxyacyl-CoA dehydrogenase / enoyl-CoA hydratase / 3-hydroxybutyryl-CoA epimerase: BPC006_I0072; 3-hydroxyacyl-CoA dehydrogenase: BPC006_I0456, BPC006_I0683, BPC006_I2376.
(20) 3-Oxooctanoyl-CoA <=> Hexanoyl-CoA + Acetyl-CoA. Hexanoyl-CoA + Acetyl-CoA <=> CoA + 3-Oxooctanoyl-CoA (R04747, EC 2.3.1.16). Catalysed by acetyl-CoA acyltransferase: BPC006_I0684.
(21) Hexanoyl-CoA <=> trans-Hex-2-enoyl-CoA. Hexanoyl-CoA + FAD <=> trans-Hex-2-enoyl-CoA + FADH2 (R04751, EC 1.3.8.7, 1.3.8.8). Catalysed by acyl-CoA dehydrogenase: BPC006_I0527, BPC006_I0643, BPC006_I1366, BPC006_II2479, BPC006_II2736; long-chain-acyl-CoA dehydrogenase: BPC006_I0070.
(22) trans-Hex-2-enoyl-CoA <=> (S)-Hydroxyhexanoyl-CoA. (S)-Hydroxyhexanoyl-CoA <=> trans-Hex-2-enoyl-CoA + H2O (R04749, EC 4.2.1.17). Catalysed by enoyl-CoA hydratase: BPC006_I3625; 3-hydroxyacyl-CoA dehydrogenase / enoyl-CoA hydratase / 3-hydroxybutyryl-CoA epimerase: BPC006_I0072.
(23) (S)-Hydroxyhexanoyl-CoA <=> 3-Oxohexanoyl-CoA. (S)-Hydroxyhexanoyl-CoA + NAD+ <=> 3-Oxohexanoyl-CoA + NADH + H+ (R04748, EC 1.1.1.35). Catalysed by 3-hydroxyacyl-CoA dehydrogenase / enoyl-CoA hydratase / 3-hydroxybutyryl-CoA epimerase: BPC006_I0072; 3-hydroxyacyl-CoA dehydrogenase: BPC006_I0456, BPC006_I0683, BPC006_I2376.
(24) 3-Oxohexanoyl-CoA <=> Butanoyl-CoA + Acetyl-CoA. Acetyl-CoA + Butanoyl-CoA <=> CoA + 3-Oxohexanoyl-CoA (R01177, EC 2.3.1.16, 2.3.1.9). Catalysed by acetyl-CoA C-acetyltransferase: BPC006_I0071, BPC006_I0403, BPC006_I2241, BPC006_I2247, BPC006_I2374; acetyl-CoA acyltransferase: BPC006_I0684.
(25) Butanoyl-CoA <=> Crotonoyl-CoA. Butanoyl-CoA + FAD <=> FADH2 + Crotonoyl-CoA (R01175, EC 1.3.8.7). Catalysed by acyl-CoA dehydrogenase: BPC006_I0527, BPC006_I0643, BPC006_I1366, BPC006_II2479, BPC006_II2736.
(26) Crotonoyl-CoA <=> (S)-3-Hydroxybutanoyl-CoA. (S)-3-Hydroxybutanoyl-CoA <=> Crotonoyl-CoA + H2O (R03026, EC 4.2.1.17). Catalysed by enoyl-CoA hydratase: BPC006_I3625; 3-hydroxyacyl-CoA dehydrogenase / enoyl-CoA hydratase / 3-hydroxybutyryl-CoA epimerase: BPC006_I0072.
(27) (S)-3-Hydroxybutanoyl-CoA <=> Acetoacetyl-CoA. (S)-3-Hydroxybutanoyl-CoA + NAD+ <=> Acetoacetyl-CoA + NADH + H+ (R01975, EC 1.1.1.35). Catalysed by 3-hydroxyacyl-CoA dehydrogenase / enoyl-CoA hydratase / 3-hydroxybutyryl-CoA epimerase: BPC006_I0072; 3-hydroxyacyl-CoA dehydrogenase: BPC006_I0456, BPC006_I0683, BPC006_I2376.
(28) Acetoacetyl-CoA <=> Acetyl-CoA. 2 Acetyl-CoA <=> CoA + Acetoacetyl-CoA (R00238, EC 2.3.1.16, 2.3.1.9). Catalysed by acetyl-CoA C-acetyltransferase: BPC006_I0071, BPC006_I0403, BPC006_I2241, BPC006_I2247, BPC006_I2374; acetyl-CoA acyltransferase: BPC006_I0684.

De novo purine biosynthesis, PRPP + glutamine => IMP (module M00048, complete in this genome):
(1) 5-Phospho-alpha-D-ribose 1-diphosphate + L-Glutamine <=> 5-Phosphoribosylamine. 5-Phosphoribosylamine + Diphosphate + L-Glutamate <=> L-Glutamine + 5-Phospho-alpha-D-ribose 1-diphosphate + H2O (R01072, EC 2.4.2.14). Catalysed by amidophosphoribosyltransferase: BPC006_II2274.
(2) 5-Phosphoribosylamine <=> 5'-Phosphoribosylglycinamide. ATP + 5-Phosphoribosylamine + Glycine <=> ADP + Orthophosphate + 5'-Phosphoribosylglycinamide (R04144, EC 6.3.4.13). Catalysed by phosphoribosylamine---glycine ligase: BPC006_I1287.
(3) 5'-Phosphoribosylglycinamide <=> 5'-Phosphoribosyl-N-formylglycinamide. 10-Formyltetrahydrofolate + 5'-Phosphoribosylglycinamide <=> Tetrahydrofolate + 5'-Phosphoribosyl-N-formylglycinamide (R04325, EC 2.1.2.2). Catalysed by phosphoribosylglycinamide formyltransferase 1: BPC006_I0960. Alternatively: Formate + ATP + 5'-Phosphoribosylglycinamide <=> ADP + Orthophosphate + 5'-Phosphoribosyl-N-formylglycinamide (R06974, EC 6.3.1.21). Catalysed by phosphoribosylglycinamide formyltransferase 2: BPC006_I1244.
(4) 5'-Phosphoribosyl-N-formylglycinamide <=> 2-(Formamido)-N1-(5'-phosphoribosyl)acetamidine. ATP + 5'-Phosphoribosyl-N-formylglycinamide + L-Glutamine + H2O <=> ADP + Orthophosphate + 2-(Formamido)-N1-(5'-phosphoribosyl)acetamidine + L-Glutamate (R04463, EC 6.3.5.3). Catalysed by phosphoribosylformylglycinamidine synthase: BPC006_I2385.
(5) 2-(Formamido)-N1-(5'-phosphoribosyl)acetamidine <=> Aminoimidazole ribotide. ATP + 2-(Formamido)-N1-(5'-phosphoribosyl)acetamidine <=> ADP + Orthophosphate + Aminoimidazole ribotide (R04208, EC 6.3.3.1). Catalysed by phosphoribosylformylglycinamidine cyclo-ligase: BPC006_I3349.
(6) Aminoimidazole ribotide <=> 5-Carboxyamino-1-(5-phospho-D-ribosyl)imidazole. ATP + Aminoimidazole ribotide + HCO3- <=> ADP + Orthophosphate + 5-Carboxyamino-1-(5-phospho-D-ribosyl)imidazole (R07404, EC 6.3.4.18). Catalysed by 5-(carboxyamino)imidazole ribonucleotide synthase: BPC006_I0835.
(7) 5-Carboxyamino-1-(5-phospho-D-ribosyl)imidazole <=> 1-(5-Phospho-D-ribosyl)-5-amino-4-imidazolecarboxylate (R07405, EC 5.4.99.18). Catalysed by 5-(carboxyamino)imidazole ribonucleotide mutase: BPC006_I0834.
(8) 1-(5-Phospho-D-ribosyl)-5-amino-4-imidazolecarboxylate <=> 1-(5'-Phosphoribosyl)-5-amino-4-(N-succinocarboxamide)-imidazole. ATP + 1-(5-Phospho-D-ribosyl)-5-amino-4-imidazolecarboxylate + L-Aspartate <=> ADP + Orthophosphate + 1-(5'-Phosphoribosyl)-5-amino-4-(N-succinocarboxamide)-imidazole (R04591, EC 6.3.2.6). Catalysed by phosphoribosylaminoimidazole-succinocarboxamide synthase: BPC006_I0833.
(9) 1-(5'-Phosphoribosyl)-5-amino-4-(N-succinocarboxamide)-imidazole <=> 1-(5'-Phosphoribosyl)-5-amino-4-imidazolecarboxamide. 1-(5'-Phosphoribosyl)-5-amino-4-(N-succinocarboxamide)-imidazole <=> Fumarate + 1-(5'-Phosphoribosyl)-5-amino-4-imidazolecarboxamide (R04559, EC 4.3.2.2). Catalysed by adenylosuccinate lyase: BPC006_I3486.
(10) 1-(5'-Phosphoribosyl)-5-amino-4-imidazolecarboxamide <=> 1-(5'-Phosphoribosyl)-5-formamido-4-imidazolecarboxamide. 10-Formyltetrahydrofolate + 1-(5'-Phosphoribosyl)-5-amino-4-imidazolecarboxamide <=> Tetrahydrofolate + 1-(5'-Phosphoribosyl)-5-formamido-4-imidazolecarboxamide (R04560, EC 2.1.2.3). Catalysed by phosphoribosylaminoimidazolecarboxamide formyltransferase / IMP cyclohydrolase: BPC006_I3449.
(11) 1-(5'-Phosphoribosyl)-5-formamido-4-imidazolecarboxamide <=> IMP. IMP + H2O <=> 1-(5'-Phosphoribosyl)-5-formamido-4-imidazolecarboxamide (R01127, EC 3.5.4.10). Catalysed by phosphoribosylaminoimidazolecarboxamide formyltransferase / IMP cyclohydrolase: BPC006_I3449.

Leucine degradation, leucine => acetoacetate + acetyl-CoA (module M00036, complete in this genome):
(1) L-Leucine <=> 4-Methyl-2-oxopentanoate. L-Leucine + 2-Oxoglutarate <=> 4-Methyl-2-oxopentanoate + L-Glutamate (R01090, EC 2.6.1.42). Catalysed by branched-chain amino acid aminotransferase: BPC006_I0824, BPC006_II2421.
(2) 4-Methyl-2-oxopentanoate + Enzyme N6-(lipoyl)lysine => [Dihydrolipoyllysine-residue (2-methylpropanoyl)transferase] S-(3-methylbutanoyl)dihydrolipoyllysine. 4-Methyl-2-oxopentanoate + Thiamin diphosphate <=> 3-Methyl-1-hydroxybutyl-ThPP + CO2 (R07601, EC 1.2.4.4). Catalysed by 2-oxoisovalerate dehydrogenase E1 component subunit alpha: BPC006_II3014; 2-oxoisovalerate dehydrogenase E1 component subunit beta: BPC006_II3013. Then: 3-Methyl-1-hydroxybutyl-ThPP + Enzyme N6-(lipoyl)lysine <=> [Dihydrolipoyllysine-residue (2-methylpropanoyl)transferase] S-(3-methylbutanoyl)dihydrolipoyllysine + Thiamin diphosphate (R07602, EC 1.2.4.4). Catalysed by 2-oxoisovalerate dehydrogenase E1 component subunit alpha: BPC006_II3014; 2-oxoisovalerate dehydrogenase E1 component subunit beta: BPC006_II3013.
(3) [Dihydrolipoyllysine-residue (2-methylpropanoyl)transferase] S-(3-methylbutanoyl)dihydrolipoyllysine <=> 3-Methylbutanoyl-CoA + Enzyme N6-(dihydrolipoyl)lysine. 3-Methylbutanoyl-CoA + Enzyme N6-(dihydrolipoyl)lysine <=> CoA + [Dihydrolipoyllysine-residue (2-methylpropanoyl)transferase] S-(3-methylbutanoyl)dihydrolipoyllysine (R04097, EC 2.3.1.168). Catalysed by 2-oxoisovalerate dehydrogenase E2 component (dihydrolipoyl transacylase): BPC006_II3012.
(4) Enzyme N6-(dihydrolipoyl)lysine <=> Enzyme N6-(lipoyl)lysine. Enzyme N6-(dihydrolipoyl)lysine + NAD+ <=> Enzyme N6-(lipoyl)lysine + NADH + H+ (R07618, EC 1.8.1.4). Catalysed by dihydrolipoyl dehydrogenase: BPC006_I1824, BPC006_I2708, BPC006_II3011.
(5) From the product of step 3: 3-Methylbutanoyl-CoA <=> 3-Methylcrotonyl-CoA. 3-Methylbutanoyl-CoA + FAD <=> 3-Methylcrotonyl-CoA + FADH2 (R04095, EC 1.3.8.4, 1.3.8.7). Catalysed by acyl-CoA dehydrogenase: BPC006_I0527, BPC006_I0643, BPC006_I1366, BPC006_II2479, BPC006_II2736; isovaleryl-CoA dehydrogenase: BPC006_II1942.
(6) 3-Methylcrotonyl-CoA <=> 3-Methylglutaconyl-CoA. ATP + 3-Methylcrotonyl-CoA + HCO3- <=> ADP + Orthophosphate + 3-Methylglutaconyl-CoA (R04138, EC 6.4.1.4). Catalysed by 3-methylcrotonyl-CoA carboxylase alpha subunit: BPC006_II1939; 3-methylcrotonyl-CoA carboxylase beta subunit: BPC006_II1941.
(7) 3-Methylglutaconyl-CoA <=> (S)-3-Hydroxy-3-methylglutaryl-CoA. (S)-3-Hydroxy-3-methylglutaryl-CoA <=> 3-Methylglutaconyl-CoA + H2O (R02085, EC 4.2.1.18). Catalysed by methylglutaconyl-CoA hydratase: BPC006_II1940.
(8) (S)-3-Hydroxy-3-methylglutaryl-CoA <=> Acetoacetate. (S)-3-Hydroxy-3-methylglutaryl-CoA <=> Acetyl-CoA + Acetoacetate (R01360, EC 4.1.3.4). Catalysed by hydroxymethylglutaryl-CoA lyase: BPC006_I0351.

Gluconeogenesis, oxaloacetate => fructose-6P (module M00003, complete in this genome):
(1) Oxaloacetate <=> Phosphoenolpyruvate. GTP + Oxaloacetate <=> GDP + Phosphoenolpyruvate + CO2 (R00431, EC 4.1.1.32). Catalysed by phosphoenolpyruvate carboxykinase (GTP): BPC006_I1521. Alternatively: ITP + Oxaloacetate <=> IDP + Phosphoenolpyruvate + CO2 (R00726, EC 4.1.1.32). Catalysed by phosphoenolpyruvate carboxykinase (GTP): BPC006_I1521.
(2) Phosphoenolpyruvate <=> 2-Phospho-D-glycerate. 2-Phospho-D-glycerate <=> Phosphoenolpyruvate + H2O (R00658, EC 4.2.1.11). Catalysed by enolase 1/2/3: BPC006_I2673.
(3) 2-Phospho-D-glycerate <=> 3-Phospho-D-glycerate (R01518, EC 5.4.2.11). Catalysed by 2,3-bisphosphoglycerate-dependent phosphoglycerate mutase: BPC006_I0482; 2,3-bisphosphoglycerate-dependent phosphoglycerate mutase: BPC006_I3455.
(4) 3-Phospho-D-glycerate <=> 3-Phospho-D-glyceroyl phosphate. ATP + 3-Phospho-D-glycerate <=> ADP + 3-Phospho-D-glyceroyl phosphate (R01512, EC 2.7.2.3). Catalysed by phosphoglycerate kinase: BPC006_I0828.
(5) 3-Phospho-D-glyceroyl phosphate <=> D-Glyceraldehyde 3-phosphate. D-Glyceraldehyde 3-phosphate + Orthophosphate + NAD+ <=> 3-Phospho-D-glyceroyl phosphate + NADH + H+ (R01061, EC 1.2.1.12). Catalysed by glyceraldehyde 3-phosphate dehydrogenase (phosphorylating): BPC006_I3514.
(6) D-Glyceraldehyde 3-phosphate <=> Glycerone phosphate (R01015, EC 5.3.1.1). Catalysed by triosephosphate isomerase (TIM): BPC006_I1340.
(7) Glycerone phosphate + D-Glyceraldehyde 3-phosphate <=> D-Fructose 1,6-bisphosphate. D-Fructose 1,6-bisphosphate <=> Glycerone phosphate + D-Glyceraldehyde 3-phosphate (R01068, EC 4.1.2.13). Catalysed by fructose-bisphosphate aldolase, class II: BPC006_I0832.
(8) D-Fructose 1,6-bisphosphate <=> D-Fructose 6-phosphate. D-Fructose 1,6-bisphosphate + H2O <=> D-Fructose 6-phosphate + Orthophosphate (R00762, EC 3.1.3.11). Catalysed by fructose-1,6-bisphosphatase I: BPC006_I3023.

Glycolysis (Embden-Meyerhof pathway), glucose => pyruvate (module M00001, complete in this genome):
(1) alpha-D-Glucose <=> alpha-D-Glucose 6-phosphate. Reaction R01786 or R02189 or R09085.
(2) alpha-D-Glucose 6-phosphate <=> D-Fructose 6-phosphate (R13199, EC 5.3.1.9). Catalysed by glucose-6-phosphate isomerase: BPC006_I2390.
(3) D-Fructose 6-phosphate <=> D-Fructose 1,6-bisphosphate. ATP + D-Fructose 6-phosphate <=> ADP + D-Fructose 1,6-bisphosphate (R00756, EC 2.7.1.11). Catalysed by 6-phosphofructokinase 2: BPC006_II2620.
(4) D-Fructose 1,6-bisphosphate <=> Glycerone phosphate + D-Glyceraldehyde 3-phosphate. Reaction R01068 (BPC006_I0832), as in step 7 of module M00003.
(5) Glycerone phosphate <=> D-Glyceraldehyde 3-phosphate. Reaction R01015 (BPC006_I1340), as in step 6 of module M00003.
(6) D-Glyceraldehyde 3-phosphate <=> 3-Phospho-D-glyceroyl phosphate. Reaction R01061 (BPC006_I3514), as in step 5 of module M00003.
(7) 3-Phospho-D-glyceroyl phosphate <=> 3-Phospho-D-glycerate. Reaction R01512 (BPC006_I0828), as in step 4 of module M00003.
(8) 3-Phospho-D-glycerate <=> 2-Phospho-D-glycerate. Reaction R01518 (BPC006_I0482, BPC006_I3455), as in step 3 of module M00003.
(9) 2-Phospho-D-glycerate <=> Phosphoenolpyruvate. Reaction R00658 (BPC006_I2673), as in step 2 of module M00003.
(10) Phosphoenolpyruvate <=> Pyruvate. ATP + Pyruvate <=> ADP + Phosphoenolpyruvate (R00200, EC 2.7.1.40). Catalysed by pyruvate kinase: BPC006_I0831, BPC006_II0167.

Cobalamin biosynthesis, cobyrinate a,c-diamide => cobalamin (module M00122, complete in this genome):
(1) Cob(II)yrinate a,c diamide <=> Adenosyl cobyrinate a,c diamide. 2 ATP + 2 Cob(II)yrinate a,c diamide + [Reduced NADPH---hemoprotein reductase] <=> 2 Triphosphate + 2 Adenosyl cobyrinate a,c diamide + [Oxidized NADPH---hemoprotein reductase] (R12184, EC 2.5.1.17). Catalysed by cob(I)alamin adenosyltransferase: BPC006_I3378.
(2) Adenosyl cobyrinate a,c diamide <=> Adenosyl cobyrinate hexaamide. Adenosyl cobyrinate a,c diamide + 4 L-Glutamine + 4 ATP + 4 H2O <=> Adenosyl cobyrinate hexaamide + 4 L-Glutamate + 4 Orthophosphate + 4 ADP (R05225, EC 6.3.5.10). Catalysed by adenosylcobyric acid synthase: BPC006_I1036.
(3) Adenosyl cobyrinate hexaamide <=> Adenosyl cobinamide. ATP + Adenosyl cobyrinate hexaamide + (R)-1-Aminopropan-2-ol <=> ADP + Orthophosphate + Adenosyl cobinamide (R07302, EC 6.3.1.10). Catalysed by cobalamin biosynthesis protein CobC: BPC006_I1033; adenosylcobinamide-phosphate synthase: BPC006_I2950.
(4) Adenosyl cobinamide <=> Adenosyl cobinamide phosphate. Adenosyl cobinamide + ATP <=> Adenosyl cobinamide phosphate + ADP (R05221, EC 2.7.1.156). Catalysed by adenosylcobinamide kinase / adenosylcobinamide-phosphate guanylyltransferase: BPC006_I1035. Alternatively: Adenosyl cobinamide + GTP <=> Adenosyl cobinamide phosphate + GDP (R06558, EC 2.7.1.156). Catalysed by adenosylcobinamide kinase / adenosylcobinamide-phosphate guanylyltransferase: BPC006_I1035.
* Alternative to steps 3-4: Adenosyl cobyrinate hexaamide <=> Adenosyl cobinamide phosphate. Adenosyl cobyrinate hexaamide + D-1-Aminopropan-2-ol O-phosphate + ATP <=> Adenosyl cobinamide phosphate + ADP + Orthophosphate (R06529, EC 6.3.1.10). Catalysed by cobalamin biosynthesis protein CobC: BPC006_I1033; adenosylcobinamide-phosphate synthase: BPC006_I2950.
(5) Adenosyl cobinamide phosphate <=> Adenosine-GDP-cobinamide. Adenosyl cobinamide phosphate + GTP <=> Adenosine-GDP-cobinamide + Diphosphate (R05222, EC 2.7.7.62). Catalysed by adenosylcobinamide kinase / adenosylcobinamide-phosphate guanylyltransferase: BPC006_I1035.
(6) New starting compound: Dimethylbenzimidazole <=> N1-(5-Phospho-alpha-D-ribosyl)-5,6-dimethylbenzimidazole. Nicotinate D-ribonucleotide + Dimethylbenzimidazole <=> Nicotinate + N1-(5-Phospho-alpha-D-ribosyl)-5,6-dimethylbenzimidazole + H+ (R04148, EC 2.4.2.21). Catalysed by nicotinate-nucleotide--dimethylbenzimidazole phosphoribosyltransferase: BPC006_I1028.
(7) N1-(5-Phospho-alpha-D-ribosyl)-5,6-dimethylbenzimidazole <=> alpha-Ribazole. Reaction R04594.
(8) Adenosine-GDP-cobinamide + alpha-Ribazole <=> Cobamide coenzyme. Cobamide coenzyme + GMP <=> Adenosine-GDP-cobinamide + alpha-Ribazole (R05223, EC 2.7.8.26). Catalysed by adenosylcobinamide-GDP ribazoletransferase: BPC006_I1029.

Deoxyribonucleotide biosynthesis, ADP/GDP/CDP/UDP => dATP/dGTP/dCTP/dUTP (module M00053, complete in this genome):
(1) ADP <=> dADP. dADP + Thioredoxin disulfide + H2O <=> Thioredoxin + ADP (R02017, EC 1.17.4.1). Catalysed by ribonucleoside-diphosphate reductase alpha chain: BPC006_I3562, BPC006_II0695, BPC006_II3030; ribonucleoside-diphosphate reductase beta chain: BPC006_I3561.
(2) dADP <=> dATP. ATP + dADP <=> ADP + dATP (R01137, EC 2.7.4.6). Catalysed by nucleoside-diphosphate kinase: BPC006_I2275.
(3) New starting compound: GDP <=> dGDP. dGDP + Thioredoxin disulfide + H2O <=> GDP + Thioredoxin (R02019, EC 1.17.4.1). Catalysed by ribonucleoside-diphosphate reductase alpha chain: BPC006_I3562, BPC006_II0695, BPC006_II3030; ribonucleoside-diphosphate reductase beta chain: BPC006_I3561.
(4) dGDP <=> dGTP. ATP + dGDP <=> ADP + dGTP (R01857, EC 2.7.4.6). Catalysed by nucleoside-diphosphate kinase: BPC006_I2275.
(5) New starting compound: CDP <=> dCDP. dCDP + Thioredoxin disulfide + H2O <=> Thioredoxin + CDP (R02024, EC 1.17.4.1). Catalysed by ribonucleoside-diphosphate reductase alpha chain: BPC006_I3562, BPC006_II0695, BPC006_II3030; ribonucleoside-diphosphate reductase beta chain: BPC006_I3561.
(6) dCDP <=> dCTP. ATP + dCDP <=> ADP + dCTP (R02326, EC 2.7.4.6). Catalysed by nucleoside-diphosphate kinase: BPC006_I2275.
(7) New starting compound: UDP <=> dUDP. dUDP + Thioredoxin disulfide + H2O <=> Thioredoxin + UDP (R02018, EC 1.17.4.1). Catalysed by ribonucleoside-diphosphate reductase alpha chain: BPC006_I3562, BPC006_II0695, BPC006_II3030; ribonucleoside-diphosphate reductase beta chain: BPC006_I3561.
(8) dUDP <=> dUTP. ATP + dUDP <=> ADP + dUTP (R02331, EC 2.7.4.6). Catalysed by nucleoside-diphosphate kinase: BPC006_I2275.

Methylcitrate cycle (module M00982, complete in this genome):
(1) Oxaloacetate + Propanoyl-CoA <=> 2-Methylcitrate. 2-Methylcitrate + CoA <=> Propanoyl-CoA + Oxaloacetate + H2O (R00931, EC 2.3.3.5). Catalysed by 2-methylcitrate synthase: BPC006_II0276.
(2) 2-Methylcitrate <=> 2-Methyl-trans-aconitate. 2-Methylcitrate <=> 2-Methyl-trans-aconitate + H2O (R11263, EC 4.2.1.117). Catalysed by 2-methylcitrate dehydratase (2-methyl-trans-aconitate forming): BPC006_II0277.
(3) 2-Methyl-trans-aconitate <=> (Z)-But-2-ene-1,2,3-tricarboxylate (R11264, EC 5.3.3.-). Catalysed by 2-methylaconitate isomerase: BPC006_II0278.
* Alternative to steps 2-3: 2-Methylcitrate <=> (Z)-But-2-ene-1,2,3-tricarboxylate. 2-Methylcitrate <=> (Z)-But-2-ene-1,2,3-tricarboxylate + H2O (R04424, EC 4.2.1.79). Catalysed by 2-methylcitrate dehydratase: BPC006_II2312, BPC006_II2872.
(4) (Z)-But-2-ene-1,2,3-tricarboxylate <=> (2S,3R)-3-Hydroxybutane-1,2,3-tricarboxylate. Reaction R04425.
(5) (2S,3R)-3-Hydroxybutane-1,2,3-tricarboxylate <=> Succinate. (2S,3R)-3-Hydroxybutane-1,2,3-tricarboxylate <=> Pyruvate + Succinate (R00409, EC 4.1.3.30). Catalysed by methylisocitrate lyase: BPC006_II0275.
(6) Succinate <=> Fumarate. Quinone + Succinate <=> Hydroquinone + Fumarate (R02164, EC 1.3.5.1). Catalysed by succinate dehydrogenase flavoprotein subunit: BPC006_II2305; succinate dehydrogenase iron-sulfur subunit: BPC006_II2304; succinate dehydrogenase membrane anchor subunit: BPC006_II2306.
(7) Fumarate <=> (S)-Malate. Reaction R01082.
(8) (S)-Malate <=> Oxaloacetate. (S)-Malate + NAD+ <=> Oxaloacetate + NADH + H+ (R00342, EC 1.1.1.37). Catalysed by malate dehydrogenase: BPC006_II2309.

Adenine ribonucleotide degradation, AMP => Urate (module M00958, complete in this genome):
(1) AMP <=> IMP. Reaction R00181.
(2) IMP <=> Inosine. IMP + H2O <=> Inosine + Orthophosphate (R01126, EC 3.1.3.5). Catalysed by 5'/3'-nucleotidase: BPC006_I2283.
(3) From the substrate of step 1: AMP <=> Adenosine. AMP + H2O <=> Adenosine + Orthophosphate (R00183, EC 3.1.3.5). Catalysed by 5'/3'-nucleotidase: BPC006_I2283.
(4) Adenosine <=> Inosine. Adenosine + H2O <=> Inosine + Ammonia (R01560, EC 3.5.4.4). Catalysed by purine-nucleoside/S-methyl-5'-thioadenosine phosphorylase / adenosine deaminase: BPC006_I2249.
(5) Inosine <=> Hypoxanthine. Inosine + Orthophosphate <=> Hypoxanthine + alpha-D-Ribose 1-phosphate (R01863, EC 2.4.2.1). Catalysed by purine-nucleoside/S-methyl-5'-thioadenosine phosphorylase / adenosine deaminase: BPC006_I2249.
(6) Hypoxanthine <=> Xanthine. Hypoxanthine + NAD+ + H2O <=> Xanthine + NADH + H+ (R01768, EC 1.17.1.4). Catalysed by xanthine dehydrogenase small subunit: BPC006_I3241; xanthine dehydrogenase large subunit: BPC006_I3240.
(7) Xanthine <=> Urate. Xanthine + NAD+ + H2O <=> Urate + NADH + H+ (R02103, EC 1.17.1.4). Catalysed by xanthine dehydrogenase small subunit: BPC006_I3241; xanthine dehydrogenase large subunit: BPC006_I3240.

Guanine ribonucleotide biosynthesis, IMP => GDP,GTP (module M00050, complete in this genome):
(1) IMP <=> Xanthosine 5'-phosphate. IMP + NAD+ + H2O <=> Xanthosine 5'-phosphate + NADH + H+ (R01130, EC 1.1.1.205). Catalysed by IMP dehydrogenase: BPC006_I2499.
(2) Xanthosine 5'-phosphate <=> GMP. ATP + Xanthosine 5'-phosphate + Ammonia <=> AMP + Diphosphate + GMP (R01230, EC 6.3.5.2). Catalysed by GMP synthase (glutamine-hydrolysing): BPC006_I2496, BPC006_I4116. Alternatively: ATP + Xanthosine 5'-phosphate + L-Glutamine + H2O <=> AMP + Diphosphate + GMP + L-Glutamate (R01231, EC 6.3.5.2). Catalysed by GMP synthase (glutamine-hydrolysing): BPC006_I2496, BPC006_I4116.
(3) GMP <=> GDP. ATP + GMP <=> ADP + GDP (R00332, EC 2.7.4.8). Catalysed by guanylate kinase: BPC006_I3051.
(4) GDP <=> GTP. ATP + GDP <=> ADP + GTP (R00330, EC 2.7.4.6). Catalysed by nucleoside-diphosphate kinase: BPC006_I2275.

Tyrosine degradation, tyrosine => homogentisate (module M00044, complete in this genome):
(1) L-Tyrosine <=> 3-(4-Hydroxyphenyl)pyruvate. L-Tyrosine + 2-Oxoglutarate <=> 3-(4-Hydroxyphenyl)pyruvate + L-Glutamate (R00734, EC 2.6.1.57, 2.6.1.9). Catalysed by histidinol-phosphate aminotransferase: BPC006_I3776; aromatic-amino-acid transaminase: BPC006_II0482.
(2) 3-(4-Hydroxyphenyl)pyruvate <=> Homogentisate. 3-(4-Hydroxyphenyl)pyruvate + Oxygen <=> Homogentisate + CO2 (R02521, EC 1.13.11.27). Catalysed by 4-hydroxyphenylpyruvate dioxygenase: BPC006_I3895.
(3) Homogentisate <=> 4-Maleylacetoacetate. Homogentisate + Oxygen <=> 4-Maleylacetoacetate (R02519, EC 1.13.11.5). Catalysed by homogentisate 1,2-dioxygenase: BPC006_I3256.
(4) 4-Maleylacetoacetate <=> 4-Fumarylacetoacetate (R03181, EC 5.2.1.2). Catalysed by maleylacetoacetate isomerase: BPC006_I0566.
(5) 4-Fumarylacetoacetate <=> Acetoacetate + Fumarate. Acetoacetate + Fumarate <=> 4-Fumarylacetoacetate + H2O (R01364, EC 3.7.1.2). Catalysed by fumarylacetoacetase: BPC006_I3255.

Adenine ribonucleotide biosynthesis, IMP => ADP,ATP (module M00049, complete in this genome):
(1) IMP <=> N6-(1,2-Dicarboxyethyl)-AMP. GTP + IMP + L-Aspartate <=> GDP + Orthophosphate + N6-(1,2-Dicarboxyethyl)-AMP (R01135, EC 6.3.4.4). Catalysed by adenylosuccinate synthase: BPC006_I2261.
(2) N6-(1,2-Dicarboxyethyl)-AMP <=> AMP. N6-(1,2-Dicarboxyethyl)-AMP <=> Fumarate + AMP (R01083, EC 4.3.2.2). Catalysed by adenylosuccinate lyase: BPC006_I3486.
(3) AMP <=> ADP. ATP + AMP <=> 2 ADP (R00127, EC 2.7.4.3). Catalysed by adenylate kinase: BPC006_I0915.
(4) ADP <=> ATP. ATP + NDP <=> ADP + Nucleoside triphosphate (R00331, EC 2.7.4.6). Catalysed by nucleoside-diphosphate kinase: BPC006_I2275.

Citrate cycle, first carbon oxidation, oxaloacetate => 2-oxoglutarate (module M00010, complete in this genome):
(1) Oxaloacetate + Acetyl-CoA <=> Citrate. Citrate + CoA <=> Acetyl-CoA + H2O + Oxaloacetate (R00351, EC 2.3.3.1, 2.3.3.5). Catalysed by citrate synthase: BPC006_I0935; 2-methylcitrate synthase: BPC006_II0276.
(2) Citrate <=> Isocitrate. Reaction R01325 then R01900 or R01324.
(3) Isocitrate <=> 2-Oxoglutarate. Isocitrate + NADP+ <=> Oxalosuccinate + NADPH + H+ (R01899, EC 1.1.1.42). Catalysed by isocitrate dehydrogenase: BPC006_I0946. Then: Oxalosuccinate <=> 2-Oxoglutarate + CO2 (R00268, EC 1.1.1.42). Catalysed by isocitrate dehydrogenase: BPC006_I0946. Alternatively: Isocitrate + NADP+ <=> 2-Oxoglutarate + CO2 + NADPH + H+ (R00267, EC 1.1.1.42). Catalysed by isocitrate dehydrogenase: BPC006_I0946.

Guanine ribonucleotide degradation, GMP => Urate (module M00959, complete in this genome):
(1) GMP <=> Guanosine. GMP + H2O <=> Guanosine + Orthophosphate (R01227, EC 3.1.3.5). Catalysed by 5'/3'-nucleotidase: BPC006_I2283.
(2) Guanosine <=> Guanine. Guanosine + Orthophosphate <=> Guanine + alpha-D-Ribose 1-phosphate (R02147, EC 2.4.2.1). Catalysed by purine-nucleoside/S-methyl-5'-thioadenosine phosphorylase / adenosine deaminase: BPC006_I2249.
